Vitamin B6 metabolism in Veillonella sp. CAG:933 (metagenomic species pangenome msp_0483)
Subsystem of Gut microbiome atlas model msp_0483, a genome-scale metabolic model of Veillonella sp. CAG:933 (metagenomic species pangenome msp_0483). It holds 4 reactions.
The model file names no subsystems; reactions are grouped by the subsystem or pathway that their identifiers have in BiGG, VMH, KEGG or MetaCyc, so a group may be only a fragment of its pathway.

1. ATP:pyridoxal 5'-phosphotransferase, EC 2.7.1.35
   ATP + Pyridoxal → ADP + Pyridoxal phosphate  (cytosol)

2. ATP:pyridoxal 5'-phosphotransferase, EC 2.7.1.35
   ATP + Pyridoxol → ADP + Pyridoxine phosphate  (cytosol)

3. ATP:pyridoxal 5'-phosphotransferase, EC 2.7.1.35
   ATP + PM → ADP + Pyridoxamine phosphate  (cytosol)

4. O-Phospho-4-hydroxy-L-threonine phospho-lyase (adding water), EC 4.2.3.1
   H2O + 4-(Phosphonooxy)-threonine → Phosphate + H+ + 4-Hydroxy-L-threonine  (cytosol)